Pathway: Vancomycin resistance - Shewanella sp. MR-7
KEGG pathway shm01502
Organism: Shewanella sp. MR-7 (Prokaryotes > Bacteria > other Gammaproteobacteria > Shewanella)
Genes are placed on KEGG's reference pathway by orthology. The organism may not use every step.
Only part of this genome's gene assignments is listed here.
Class: Human Diseases > Drug resistance: antimicrobial

Genes:
  Shewmr7_0383: Phospho-N-acetylmuramoyl-pentapeptide-transferase [K01000; EC 2.7.8.13]
  Shewmr7_0693: alanine racemase [K01775; EC 5.1.1.1]
  Shewmr7_2205: D-alanine--D-alanine ligase [K01921; EC 6.3.2.4]
  Shewmr7_0382: UDP-N-acetylmuramoyl-tripeptide--D-alanyl-D-alanine ligase [K01929; EC 6.3.2.10]
  Shewmr7_0386: UDP-N-acetylglucosamine--N-acetylmuramyl-(pentapeptide) pyrophosphoryl-undecaprenol N-acetylglucosamine transferase [K02563; EC 2.4.1.227]
